One subsystem of LF_bin_27_pep (JianfengLiu1/Biohydrogen_GEMs_iMeta), a genome-scale metabolic model of an organism or community that the file does not name: 18 reactions and 8 genes.
The model file names no subsystems; reactions are grouped by the subsystem or pathway that their identifiers have in BiGG, VMH, KEGG or MetaCyc, so a group may be only a fragment of its pathway.

1. 3-deoxy-D-arabino-heptulosonate 7-phosphate synthetase, EC 2.5.1.54
   D-Erythrose 4-phosphate + H2O + Phosphoenolpyruvate → 2-Dehydro-3-deoxy-D-arabino-heptonate 7-phosphate + Phosphate  (cytosol)
   Genes: LF_bin_27_GM000854

2. 3-dehydroquinate synthase, EC 4.2.3.4
   2-Dehydro-3-deoxy-D-arabino-heptonate 7-phosphate → 3-Dehydroquinate + Phosphate  (cytosol)
   Genes: LF_bin_27_GM001161

3. 3-dehydroquinate dehydratase, irreversible, EC 4.2.1.10
   3-Dehydroquinate → 3-Dehydroshikimate + H2O  (cytosol)
   Genes: LF_bin_27_GM001162

4. Shikimate dehydrogenase, EC 1.1.1.25, 1.1.1.282
   3-Dehydroshikimate + H+ + NADPH ⇌ NADP+ + Shikimate  (cytosol)
   Genes: LF_bin_27_GM001159

5. Shikimate kinase, EC 2.7.1.71
   ATP + Shikimate → ADP + H+ + Shikimate 5-phosphate  (cytosol)
   Genes: LF_bin_27_GM001161

6. 3-phosphoshikimate 1-carboxyvinyltransferase, EC 2.5.1.19
   Phosphoenolpyruvate + Shikimate 5-phosphate ⇌ 5-O-(1-Carboxyvinyl)-3-phosphoshikimate + Phosphate  (cytosol)

7. Chorismate synthase, EC 4.2.3.5
   5-O-(1-Carboxyvinyl)-3-phosphoshikimate → Chorismate + Phosphate  (cytosol)
   Genes: LF_bin_27_GM001160

8. Chorismate mutase, EC 5.4.99.5
   Chorismate → Prephenate  (cytosol)

9. Prephenate dehydrogenase, EC 1.3.1.12
   NAD+ + Prephenate → 3-(4-Hydroxyphenyl)pyruvate + CO2 + NADH  (cytosol)
   Genes: LF_bin_27_GM001164

10. Tyrosine transaminase, EC 2.6.1.1, 2.6.1.5, 2.6.1.57, 2.6.1.9
   2-Oxoglutarate + L-Tyrosine ⇌ 3-(4-Hydroxyphenyl)pyruvate + L-Glutamate  (cytosol)
   Genes: LF_bin_27_GM000884

11. Phenylalanine transaminase, EC 2.6.1.1, 2.6.1.5, 2.6.1.57, 2.6.1.9
   2-Oxoglutarate + L-Phenylalanine ⇌ L-Glutamate + Phenylpyruvate  (cytosol)
   Genes: LF_bin_27_GM000884

12. Prephenate dehydratase, EC 4.2.1.51, 4.2.1.91
   H+ + Prephenate → CO2 + H2O + Phenylpyruvate  (cytosol)

13. Anthranilate phosphoribosyltransferase, EC 2.4.2.18
   Anthranilate + 5-Phospho-alpha-D-ribose 1-diphosphate → N-(5-Phospho-D-ribosyl)anthranilate + Diphosphate  (cytosol)

14. Phosphoribosylanthranilate isomerase (irreversible), EC 5.3.1.24
   N-(5-Phospho-D-ribosyl)anthranilate → 1-(2-Carboxyphenylamino)-1-deoxy-D-ribulose 5-phosphate  (cytosol)

15. Indole-3-glycerol-phosphate synthase, EC 4.1.1.48
   1-(2-Carboxyphenylamino)-1-deoxy-D-ribulose 5-phosphate + H+ → C'-(3-Indolyl)-glycerol 3-phosphate + CO2 + H2O  (cytosol)

16. Tryptophan synthase (indoleglycerol phosphate), EC 4.1.2.8, 4.2.1.20
   C'-(3-Indolyl)-glycerol 3-phosphate → Glyceraldehyde 3-phosphate + Indole  (cytosol)

17. Tryptophanase (L-tryptophan), EC 4.1.99.1
   H2O + L-Tryptophan ⇌ Indole + Ammonium + Pyruvate  (cytosol)

18. Tryptophan synthase (indole), EC 4.2.1.122, 4.2.1.20
   Indole + L-Serine → H2O + L-Tryptophan  (cytosol)
   Genes: LF_bin_27_GM001046

Subsystem: Tyrosine, Tryptophan, and Phenylalanine Metabolism